output_orthofinder_from_ec042 (PaulineGHG/aucomana): genome-scale metabolic model of an organism or community that the file does not name (continued)
- NAD phosphorylation and transhydrogenation: 2, 3
- mitochondrial NADPH production (yeast): 2, 14
- NAD phosphorylation and dephosphorylation: 2, 3
- aerobic respiration I (cytochrome c): 2, 19
- NADH to cytochrome bd oxidase electron transfer I: 2, 18
- NADH to cytochrome bo oxidase electron transfer I: 2, 15
- NAD salvage pathway III (to nicotinamide riboside): 2, 5
- nitrate reduction V (assimilatory): 2, 4
- PWY-8187: 2, 2
- L-citrulline degradation: 2, 4
- CO2 fixation into oxaloacetate (anaplerotic): 2, 2
- sucrose degradation IV (sucrose phosphorylase): 2, 2
- chitin biosynthesis: 2, 2
- L-cysteine biosynthesis IX (Trichomonas vaginalis): 2, 2
- cardiolipin biosynthesis II: 2, 3
- phosphatidylglycerol biosynthesis II (non-plastidic): 2, 3
- phosphatidylglycerol biosynthesis I (plastidic): 2, 3
- cardiolipin biosynthesis III: 2, 3
- cardiolipin biosynthesis I: 2, 3
- phosphatidylethanolamine biosynthesis I: 2, 2
- starch degradation V: 2, 2
- L-phenylalanine biosynthesis III (cytosolic, plants): 2, 2
- pyruvate fermentation to acetate V: 2, 2
- nicotine biosynthesis: 2, 2
- superpathway of nicotine biosynthesis: 2, 2
- L-sorbose degradation: 2, 3
- hydrogen to fumarate electron transfer: 2, 10
- glycerol-3-phosphate to fumarate electron transfer: 2, 8
- L-ascorbate degradation II (bacterial, aerobic): 2, 3
- L-arabinose degradation I: 2, 3
- canavanine biosynthesis: 2, 2
- pyruvate to cytochrome bd oxidase electron transfer: 2, 5
- pyruvate to cytochrome bo oxidase electron transfer: 2, 2
- cinnamate and 3-hydroxycinnamate degradation to 2-hydroxypentadienoate: 2, 4
- tRNA methylation (yeast): 2, 2
- two-component alkanesulfonate monooxygenase: 2, 5
- thiamine diphosphate biosynthesis II (Bacillus): 2, 2
- thiamine diphosphate biosynthesis I (E. coli): 2, 2
- chitin degradation II (Vibrio): 2, 1
- lipoate biosynthesis and incorporation III (Bacillus): 2, 2
- diacylglycerol and triacylglycerol biosynthesis: 2, 2
- [2Fe-2S] iron-sulfur cluster biosynthesis: 2, 1
- hypoglycin biosynthesis: 2, 4
- luteolin triglucuronide degradation: 2, 1
- nitrate reduction IX (dissimilatory): 2, 6
- heme b biosynthesis IV (Gram-positive bacteria): 2, 2
- ophthalmate biosynthesis: 2, 2
- bryostatin biosynthesis: 2, 1
- pederin biosynthesis: 2, 1
- bis(guanylyl molybdopterin) cofactor sulfurylation: 2, 1
- arsenate detoxification I: 2, 2
- phenylacetate degradation I (aerobic): 2, 2
- benzoyl-CoA degradation I (aerobic): 2, 2
- phytate degradation I: 2, 1
- guanosine nucleotides degradation II: 2, 7
- sucrose degradation V (sucrose alpha-glucosidase): 2, 3
- cob(II)yrinate a,c-diamide biosynthesis II (late cobalt incorporation): 2, 2
- di-trans,poly-cis-undecaprenyl phosphate biosynthesis: 2, 2
- queuosine biosynthesis III (queuosine salvage): 2, 2
- muropeptide degradation: 2, 2
- glycerol-3-phosphate to cytochrome bo oxidase electron transfer: 2, 4
- NADH to cytochrome bd oxidase electron transfer II: 2, 17
- succinate to cytochrome bd oxidase electron transfer: 2, 9
- succinate to cytochrome bo oxidase electron transfer: 2, 6
- NADH to cytochrome bo oxidase electron transfer II: 2, 14
- aerobic respiration II (cytochrome c) (yeast): 2, 18
- nitrate reduction VIIIb (dissimilatory): 2, 15
- oleate beta-oxidation (thioesterase-dependent, yeast): 2, 2
- chitobiose degradation: 2, 3
- lipoate biosynthesis and incorporation I: 2, 2
- spermidine biosynthesis I: 2, 2
- L-cysteine biosynthesis VII (from S-sulfo-L-cysteine): 2, 2
- assimilatory sulfate reduction III: 2, 4
- lactose and galactose degradation I: 2, 3
- thiamine salvage I: 2, 2
- UDP-N-acetyl-alpha-D-mannosaminouronate biosynthesis: 2, 2
- xanthine and xanthosine salvage: 2, 2
- L-carnitine degradation III: 1, 1
- L-malate degradation II: 1, 1
- phosphatidate biosynthesis (yeast): 1, 1
- photosynthesis light reactions: 1, 1
- NADPH to cytochrome c oxidase via plastocyanin: 1, 1
- formate oxidation to CO2: 1, 2
- oxalate degradation VI: 1, 2
- oxalate degradation III: 1, 2
- ascorbate glutathione cycle: 1, 1
- ascorbate recycling (cytosolic): 1, 1
- fructose degradation: 1, 1
- ubiquinol-9 biosynthesis (eukaryotic): 1, 1
- ubiquinol-9 biosynthesis (prokaryotic): 1, 1
- cyclopropane fatty acid (CFA) biosynthesis: 1, 1
- gallate biosynthesis: 1, 1
- trans-4-hydroxy-L-proline degradation I: 1, 1
- 8-amino-7-oxononanoate biosynthesis III: 1, 1
- 2-aminoethylphosphonate degradation I: 1, 1
- sulfoacetaldehyde degradation IV: 1, 1
- triethylamine degradation: 1, 1
- 2-hydroxypenta-2,4-dienoate degradation: 1, 1
- glycine degradation (Stickland reaction): 1, 2
- pyruvate fermentation to (R)-acetoin I: 1, 6
- pyruvate fermentation to (R)-acetoin II: 1, 6
- pyruvate fermentation to (S)-acetoin: 1, 6
- ethylmalonyl-CoA pathway: 1, 2
- isopropanol biosynthesis (engineered): 1, 2
- acetyl-CoA fermentation to butanoate: 1, 2
- pyruvate fermentation to acetone: 1, 2
- acetoacetate degradation (to acetyl CoA): 1, 2
- polyhydroxybutanoate biosynthesis: 1, 2
- ketolysis: 1, 2
- ketogenesis: 1, 2
- jadomycin biosynthesis: 1, 4
- fatty acid biosynthesis initiation (type I): 1, 4
- phosphate acquisition: 1, 2
- 4-aminobenzoate biosynthesis II: 1, 2
- menaquinol-8 biosynthesis: 1, 1
- adenosine deoxyribonucleotides de novo biosynthesis: 1, 4
- PWY-8072: 1, 3
- ansatrienin biosynthesis: 1, 3
- L-alanine degradation I: 1, 3
- pyruvate fermentation to ethanol II: 1, 3
- acetaldehyde biosynthesis I: 1, 3
- ethanol degradation II: 1, 3
- allantoin degradation to ureidoglycolate II (ammonia producing): 1, 1
- melibiose degradation: 1, 1
- putrescine degradation IV: 1, 1
- putrescine degradation V: 1, 1
- ammonia oxidation III: 1, 1
- ammonia oxidation I (aerobic): 1, 1
- adenosine nucleotides degradation III: 1, 1
- acridone alkaloid biosynthesis: 1, 2
- 4-hydroxy-2(1H)-quinolone biosynthesis: 1, 2
- arginine dependent acid resistance: 1, 2
- putrescine biosynthesis II: 1, 2
- L-arginine degradation IV (arginine decarboxylase/agmatine deiminase pathway): 1, 2
- L-asparagine biosynthesis II: 1, 2
- L-asparagine biosynthesis I: 1, 1
- L-aspartate degradation I: 1, 1
- L-aspartate biosynthesis: 1, 1
- L-asparagine degradation I: 1, 3
- beta-alanine biosynthesis III: 1, 1
- ATP biosynthesis: 1, 10
- L-isoleucine biosynthesis V: 1, 1
- PWY-8184: 1, 1
- anteiso-branched-chain fatty acid biosynthesis: 1, 1
- L-isoleucine degradation II: 1, 1
- L-isoleucine degradation I: 1, 1
- L-leucine degradation III: 1, 1
- L-leucine degradation IV (Stickland reaction): 1, 1
- odd iso-branched-chain fatty acid biosynthesis: 1, 1
- L-leucine degradation I: 1, 1
- L-leucine degradation V (oxidative Stickland reaction): 1, 1
- even iso-branched-chain fatty acid biosynthesis: 1, 1
- L-valine degradation II: 1, 1
- L-valine degradation I: 1, 1
- L-valine degradation III (oxidative Stickland reaction): 1, 1
- 3-chlorocatechol degradation II (ortho): 1, 1
- 4-chlorocatechol degradation: 1, 1
- methanol oxidation to formaldehyde IV: 1, 2
- cellulose biosynthesis: 1, 1
- salinosporamide A biosynthesis: 1, 2
- bacilysin biosynthesis: 1, 2
- L-tyrosine biosynthesis II: 1, 2
- L-phenylalanine biosynthesis II: 1, 2
- L-tyrosine biosynthesis III: 1, 2
- citrate lyase activation: 1, 1
- cobalamin salvage (eukaryotic): 1, 1
- UTP and CTP dephosphorylation II: 1, 1
- D-arabinose degradation II: 1, 1
- D-galactonate degradation: 1, 1
- L-glucose degradation: 1, 1
- alginate degradation: 1, 1
- phosphatidate metabolism, as a signaling molecule: 1, 1
- 1,4-dichlorobenzene degradation: 1, 1
- NADH to dimethyl sulfoxide electron transfer: 1, 3
- L-alanine degradation II (to D-lactate): 1, 2
- PWY-8274: 1, 2
- PWY-8188: 1, 2
- vancomycin resistance I: 1, 2
- demethylmenaquinol-8 biosynthesis I: 1, 1
- fatty acid beta-oxidation III (unsaturated, odd number): 1, 2
- colibactin biosynthesis: 1, 1
- shinorine biosynthesis: 1, 1
- formate to nitrite electron transfer: 1, 6
- formate to trimethylamine N-oxide electron transfer: 1, 6
- stellatic acid biosynthesis: 1, 1
- methyl phomopsenoate biosynthesis: 1, 1
- nicotine degradation I (pyridine pathway): 1, 2
- 4-aminobutanoate degradation I: 1, 2
- 4-aminobutanoate degradation II: 1, 2
- 4-aminobutanoate degradation V: 1, 2
- 4-aminobutanoate degradation III: 1, 2
- pectin degradation II: 1, 1
- GDP-N-formyl-alpha-D-perosamine biosynthesis: 1, 1
- GDP-D-perosamine biosynthesis: 1, 1
- PWY-8225: 1, 1
- GDP-6-deoxy-D-talose biosynthesis: 1, 1
- GDP-D-rhamnose biosynthesis: 1, 1
- GDP-mycosamine biosynthesis: 1, 1
- GDP-L-colitose biosynthesis: 1, 1
- guanosine deoxyribonucleotides de novo biosynthesis I: 1, 4
- 2-O-alpha-mannosyl-D-glycerate degradation: 1, 1
- Salmonella enterica serotype O:6,7 O antigen biosynthesis: 1, 1
- Escherichia coli serotype O:183/Shigella boydii serotype O:10 O antigen biosynthesis: 1, 1
- Escherichia coli serotype O:77/Salmonella enterica serotype O:6,14 O antigen biosynthesis: 1, 1
- Escherichia coli serotype O:107 O antigen biosynthesis: 1, 1
- Escherichia coli serotype O:55/Salmonella enterica serotype O:50 O antigen biosynthesis: 1, 1
- Escherichia coli serotype O:111/Salmonella enterica serotype O:35 O antigen biosynthesis: 1, 1
- Escherichia coli serotype O:117 O antigen biosynthesis: 1, 1
- Escherichia coli serotype O:177 O antigen biosynthesis: 1, 1
- Escherichia coli serotype O:86 O antigen biosynthesis: 1, 1
- Escherichia coli serotype O:127 O antigen biosynthesis: 1, 1
- Salmonella enterica serotype O:18 O antigen biosynthesis: 1, 1
- Escherichia coli serotype O:15 O antigen biosynthesis: 1, 1
- Escherichia coli serotype O:169 O antigen biosynthesis: 1, 1
- Escherichia coli serotype O:149/Shigella boydii serotype O1 O antigen biosynthesis: 1, 1
- Escherichia coli serotype O:9a O antigen biosynthesis: 1, 1
- Escherichia coli serotype O:21/Salmonella enterica serotype O:38 O antigen biosynthesis: 1, 1
- Escherichia coli serotype O:51/Salmonella enterica serotype O:57 O antigen biosynthesis: 1, 1
- Escherichia coli serotype O:8 O antigen biosynthesis: 1, 1
- Escherichia coli serotype O:56 O antigen biosynthesis: 1, 1
- Escherichia coli serotype O:128 O antigen biosynthesis: 1, 1
- Escherichia coli serotype O:152 O antigen biosynthesis: 1, 1
- Escherichia coli serotype O:157/Salmonella enterica serotype O:30 O antigen biosynthesis: 1, 1
- Salmonella enterica serotype O:13 O antigen biosynthesis: 1, 1
- Escherichia coli serotype O:49 O antigen biosynthesis: 1, 1
- Escherichia coli serotype O:50 O antigen biosynthesis: 1, 1
- Escherichia coli serotype O:7 O antigen biosynthesis: 1, 1
- Shigella boydii serotype 6 O antigen biosynthesis: 1, 1
- Escherichia coli serotype O:71/Salmonella enterica serotype O:28ac O antigen biosynthesis: 1, 1
- Escherichia coli serotype O:52 O antigen biosynthesis: 1, 1
- Escherichia coli serotype O:2 O antigen biosynthesis: 1, 1
- Escherichia coli serotype O:104 O antigen biosynthesis: 1, 1
- Escherichia coli serotype O:9 O antigen biosynthesis: 1, 1
- Salmonella enterica serotype O:39 O antigen biosynthesis: 1, 1
- D-glucarate degradation II: 1, 2
- trehalose degradation IV: 1, 1
- D-gluconate degradation: 1, 1
- L-idonate degradation: 1, 1
- sorbitol biosynthesis II: 1, 1
- chitin degradation I (archaea): 1, 1
- L-glutamine degradation II: 1, 2
- L-asparagine biosynthesis III (tRNA-dependent): 1, 11
- L-glutamine degradation I: 1, 11
- glutaminyl-tRNAgln biosynthesis via transamidation: 1, 11
- L-glutamine biosynthesis I: 1, 1
- ammonia assimilation cycle I: 1, 1
- ammonia assimilation cycle II: 1, 1
- homoglutathione biosynthesis: 1, 1
- ergothioneine biosynthesis I (bacteria): 1, 1
- L-glutamate degradation IX (via 4-aminobutanoate): 1, 2
- L-glutamate biosynthesis III: 1, 3
- ethylene glycol degradation: 1, 1
- glycine biosynthesis I: 1, 1
- glycine betaine degradation II (mammalian): 1, 1
- glutathionylspermidine biosynthesis: 1, 1
- preQ0 biosynthesis: 1, 1
- toxoflavin biosynthesis: 1, 1
- guanine and guanosine salvage III: 1, 1
- guanine and guanosine salvage II: 1, 2
- 6-hydroxymethyl-dihydropterin diphosphate biosynthesis V (Pyrococcus): 1, 1
- heme a biosynthesis: 1, 1
- acyl carrier protein activation: 1, 3
- L-methionine salvage from L-homocysteine: 1, 1
- 4-hydroxymandelate degradation: 1, 2
- mono-trans, poly-cis decaprenyl phosphate biosynthesis: 1, 1
- salicylate biosynthesis I: 1, 1
- Kdo transfer to lipid IVA II: 1, 1
- Kdo transfer to lipid IVA I: 1, 1
- lactose degradation II: 1, 1
- L-rhamnose degradation II: 1, 1
- L-lactaldehyde degradation (aerobic): 1, 1
- L-lactaldehyde degradation (anaerobic): 1, 1
- PWY0-1601: 1, 1
- desferrioxamine E biosynthesis: 1, 1
- bisucaberin biosynthesis: 1, 1
- desferrioxamine B biosynthesis: 1, 1
- aminopropylcadaverine biosynthesis: 1, 1
- lupanine biosynthesis: 1, 1
- mupirocin biosynthesis: 1, 1
- fatty acid biosynthesis (plant mitochondria): 1, 1
- D-xylose degradation IV: 1, 1
- glycolate and glyoxylate degradation II: 1, 1
- L-arabinose degradation IV: 1, 1
- mandelate degradation I: 1, 2
- mannitol cycle: 1, 1
- mannitol degradation I: 1, 1
- mannitol degradation II: 1, 1
- PWY3O-1743: 1, 1
- mannitol biosynthesis: 1, 1
- L-histidine degradation III: 1, 1
- L-glutamate degradation VI (to pyruvate): 1, 1
- propanoyl CoA degradation I: 1, 1
- S-methyl-5'-thioadenosine degradation IV: 1, 1
- S-methyl-5'-thioadenosine degradation I: 1, 1
- catechol degradation to beta-ketoadipate: 1, 2
- myo-inositol biosynthesis: 1, 1
- N-acetylglucosamine degradation II: 1, 1
- PWY-8148: 1, 1
- Fe(II) oxidation: 1, 14
- menaquinol-4 biosynthesis II: 1, 13
- CMP-N-acetylneuraminate biosynthesis I (eukaryotes): 1, 1
- aldoxime degradation: 1, 1
- nitrate reduction IV (dissimilatory): 1, 6
- L-ornithine degradation II (Stickland reaction): 1, 1
- putrescine biosynthesis III: 1, 1
- superpathway of ornithine degradation: 1, 1
- methylgallate degradation: 1, 2
- syringate degradation: 1, 2
- protocatechuate degradation I (meta-cleavage pathway): 1, 2
- chloramphenicol biosynthesis: 1, 2
- phosphopantothenate biosynthesis II: 1, 1
- superpathway of coenzyme A biosynthesis III (mammals): 1, 1
- Methanobacterium thermoautotrophicum biosynthetic metabolism: 1, 1
- D-sorbitol biosynthesis I: 1, 1
- sucrose biosynthesis III: 1, 1
- sulfoacetaldehyde degradation I: 1, 1
- sulfolactate degradation II: 1, 1
- superpathway of phospholipid biosynthesis II (plants): 1, 1
- streptomycin biosynthesis: 1, 1
- CDP-6-deoxy-D-gulose biosynthesis: 1, 1
- starch degradation III: 1, 1
- 3-dimethylallyl-4-hydroxybenzoate biosynthesis: 1, 1
- (S)-propane-1,2-diol degradation: 1, 2
- PRPP biosynthesis: 1, 1
- 4-amino-2-methyl-5-diphosphomethylpyrimidine biosynthesis: 1, 1
- hydroxymethylpyrimidine salvage: 1, 1
- L-arginine degradation VI (arginase 2 pathway): 1, 1
- L-proline biosynthesis III: 1, 1
- superpathway of glycolysis, pyruvate dehydrogenase, TCA, and glyoxylate bypass: 1, 1
- reductive monocarboxylic acid cycle: 1, 3
- queuosine biosynthesis II (queuine salvage): 1, 1
- NADH to fumarate electron transfer: 1, 4
- roseoflavin biosynthesis: 1, 1
- ribose phosphorylation: 1, 1
- L-ascorbate degradation I (bacterial, anaerobic): 1, 2
- L-lyxose degradation: 1, 2
- L-phenylalanine degradation IV (mammalian, via side chain): 1, 3
- L-phenylalanine degradation III: 1, 3
- L-phenylalanine degradation II (anaerobic): 1, 3
- L-phenylalanine degradation VI (Stickland reaction): 1, 3
- D-myo-inositol (1,4,5)-trisphosphate degradation: 1, 1
- 8-amino-7-oxononanoate biosynthesis I: 1, 1
- 8-amino-7-oxononanoate biosynthesis IV: 1, 1
- 8-amino-7-oxononanoate biosynthesis II: 1, 1
- (R)-cysteate degradation: 1, 1
- coenzyme M biosynthesis II: 1, 1
- sulfolactate degradation III: 1, 1
- acetan biosynthesis: 1, 1
- xanthan biosynthesis: 1, 1
- CMP phosphorylation: 1, 1
- hydrogen production V: 1, 4
- starch degradation II: 1, 1
- thiamine diphosphate biosynthesis III (Staphylococcus): 1, 1
- chitin degradation III (Serratia): 1, 1
- selenate reduction: 1, 2
- lipoate biosynthesis and incorporation (yeast): 1, 1
- heptadecane biosynthesis: 1, 1
- tunicamycin biosynthesis: 1, 4
- phospholipid remodeling (phosphatidylethanolamine, yeast): 1, 2
- allantoin degradation IV (anaerobic): 1, 3
- methylwyosine biosynthesis: 1, 1
- 7-(3-amino-3-carboxypropyl)-wyosine biosynthesis: 1, 1
- L-serine degradation: 1, 3
- L-cysteine degradation II: 1, 1
- Rapoport-Luebering glycolytic shunt: 1, 3
- L-tryptophan degradation II (via pyruvate): 1, 1
- glycerol-3-phosphate to hydrogen peroxide electron transport: 1, 4
- D-arginine degradation: 1, 1
- ursodeoxycholate biosynthesis (bacteria): 1, 1
- 5-hexynoate biosynthesis: 1, 1
- L-cysteine biosynthesis II (tRNA-dependent): 1, 2
- triclosan resistance: 1, 1
- echinomycin and triostin A biosynthesis: 1, 2
- Arg/N-end rule pathway (eukaryotic): 1, 1
- dimethyl sulfide degradation II (oxidation): 1, 1
- sulfide oxidation IV (metazoa): 1, 1
- petrobactin biosynthesis: 1, 1
- cyanuric acid degradation II: 1, 1
- urea degradation I: 1, 1
- cyanuric acid degradation I: 1, 1
- shikimate degradation II: 1, 1
- anandamide biosynthesis I: 1, 2
- 9-decynoate biosynthesis: 1, 1
- cytidylyl molybdenum cofactor sulfurylation: 1, 1
- Kdo transfer to lipid IVA (P. gingivalis): 1, 1
- acetoin degradation: 1, 1
- trehalose biosynthesis V: 1, 1
- gamma-glutamyl cycle: 1, 1
- sterculate biosynthesis: 1, 1
- glycogen biosynthesis II (from UDP-D-Glucose): 1, 1
- 2-oxoisovalerate decarboxylation to isobutanoyl-CoA: 1, 1
- phosphatidylcholine acyl editing: 1, 2
- wax esters biosynthesis II: 1, 2
- alkane biosynthesis II: 1, 2
- long chain fatty acid ester synthesis (engineered): 1, 2
- long-chain fatty acid activation: 1, 2
- oleate beta-oxidation (isomerase-dependent, yeast): 1, 2
- methylglyoxal degradation VI: 1, 1
- isopropylamine degradation: 1, 4
- octaprenyl diphosphate biosynthesis: 1, 1
- ubiquinol-7 biosynthesis (eukaryotic): 1, 1
- ubiquinol-7 biosynthesis (prokaryotic): 1, 1
- ubiquinol-10 biosynthesis (eukaryotic): 1, 1
- ubiquinol-10 biosynthesis (prokaryotic): 1, 1
- dibenzothiophene desulfurization: 1, 1
- sphingosine and sphingosine-1-phosphate metabolism: 1, 2
- ceramide and sphingolipid recycling and degradation (yeast): 1, 2
- stearate biosynthesis I (animals and fungi): 1, 2
- linoleate biosynthesis II (animals): 1, 2
- oleate biosynthesis I (plants): 1, 2
- arsenate detoxification III: 1, 1
- arsenic detoxification (yeast): 1, 1
- arsenic detoxification (plants): 1, 1
- 3,5-dichlorocatechol degradation: 1, 1
- 3-chlorocatechol degradation I (ortho): 1, 1
- 4,5-dichlorocatechol degradation: 1, 1
- 3,4,6-trichlorocatechol degradation: 1, 1
- DIBOA-glucoside biosynthesis: 1, 2
- guanylyl molybdenum cofactor biosynthesis: 1, 2
- taurine degradation IV: 1, 1
- L-alanine biosynthesis III: 1, 1
- molybdopterin biosynthesis: 1, 1
- tRNA-uridine 2-thiolation (mammalian mitochondria): 1, 1
- tRNA-uridine 2-thiolation (yeast mitochondria): 1, 1
- tRNA-uridine 2-thiolation (cytoplasmic): 1, 1
- tRNA-uridine 2-thiolation (thermophilic bacteria): 1, 1
- methanol oxidation to carbon dioxide: 1, 4
- nitrate reduction VIII (dissimilatory): 1, 2
- pyrimidine ribonucleosides salvage III: 1, 3
- pyruvate fermentation to acetate VIII: 1, 1
- hydrogen oxidation I (aerobic): 1, 7
- GDP-D-glycero-alpha-D-manno-heptose biosynthesis: 1, 1
- candicidin biosynthesis: 1, 4
- cyanate degradation: 1, 1
- hydrogen to trimethylamine N-oxide electron transfer: 1, 6
- proline to cytochrome bo oxidase electron transfer: 1, 1
- D-lactate to cytochrome bo oxidase electron transfer: 1, 1
- pseudouridine degradation: 1, 1
- cis-zeatin biosynthesis: 1, 1
- glucose degradation (oxidative): 1, 1
- alkylnitronates degradation: 1, 2
- 5'-deoxyadenosine degradation II: 1, 1
- glutathione-glutaredoxin redox reactions: 1, 2
- theophylline degradation: 1, 3
- caffeine degradation III (bacteria, via demethylation): 1, 3
- lipoate biosynthesis and incorporation II: 1, 1
- fructosyllysine and glucosyllysine metabolism: 1, 1
- actinorhodin biosynthesis: 1, 5
- succinate to plastoquinol oxidase: 1, 3
- succinate to chytochrome c oxidase via cytochrome c6: 1, 3
- succinate to cytochrome c oxidase via plastocyanin: 1, 3
- ubiquinol-6 biosynthesis from 4-aminobenzoate (yeast): 1, 1
- ubiquinol-6 biosynthesis from 4-hydroxybenzoate (eukaryotic): 1, 1
- ethanol degradation IV: 1, 2
- leukotriene biosynthesis: 1, 1
- L-methionine degradation I (to L-homocysteine): 1, 1
- 2'-deoxymugineic acid phytosiderophore biosynthesis: 1, 1
- ethylene biosynthesis I (plants): 1, 1
- S-adenosyl-L-methionine biosynthesis: 1, 1
- spermine biosynthesis: 1, 1
- sedoheptulose bisphosphate bypass: 1, 2
- N-3-oxalyl-L-2,3-diaminopropanoate biosynthesis: 1, 1
- D-cycloserine biosynthesis: 1, 1
- shikimate degradation I: 1, 1
- D-sorbitol degradation II: 1, 2
- pyruvate fermentation to acetate VI: 1, 1
- dissimilatory sulfate reduction I (to hydrogen sufide)): 1, 2
- assimilatory sulfate reduction II: 1, 2
- sulfite oxidation III: 1, 2
- ethylene biosynthesis III (microbes): 1, 3
- thiamine diphosphate biosynthesis IV (eukaryotes): 1, 1
- acyl-CoA hydrolysis: 1, 1
- thioredoxin pathway: 1, 1
- thiosulfate disproportionation IV (rhodanese): 1, 1
- L-threonine degradation V: 1, 3
- aminopropanol phosphate biosynthesis II: 1, 1
- L-threonine degradation III (to methylglyoxal): 1, 1
- glycine biosynthesis IV: 1, 1
- trehalose biosynthesis I: 1, 1
- trehalose biosynthesis II: 1, 1
- trehalose biosynthesis III: 1, 1
- L-tryptophan degradation XIII (Stickland reaction): 1, 2
- indole-3-acetate biosynthesis VI (bacteria): 1, 2
- L-tryptophan degradation IV (via indole-3-lactate): 1, 2
- L-tryptophan degradation VIII (to tryptophol): 1, 2
- indole-3-acetate biosynthesis II: 1, 2
- L-tyrosine degradation V (Stickland reaction): 1, 2
- L-tyrosine degradation III: 1, 2
- rosmarinic acid biosynthesis I: 1, 2
- (S)-reticuline biosynthesis I: 1, 2
- L-tyrosine degradation I: 1, 2
- 4-hydroxyphenylpyruvate biosynthesis: 1, 2
- L-tyrosine degradation IV (to 4-methylphenol): 1, 2
- L-tyrosine degradation II: 1, 2
- atromentin biosynthesis: 1, 2
- 4-hydroxybenzoate biosynthesis I (eukaryotes): 1, 2
- colanic acid building blocks biosynthesis: 1, 1
- superpathway of UDP-glucose-derived O-antigen building blocks biosynthesis: 1, 1
- UDP-alpha-D-galactose biosynthesis: 1, 1
- mycolyl-arabinogalactan-peptidoglycan complex biosynthesis: 1, 1
- pyrimidine nucleobases salvage I: 1, 1
- allantoin degradation to glyoxylate II: 1, 1
- allantoin degradation to glyoxylate I: 1, 1
- allantoin degradation to glyoxylate III: 1, 1
- xylitol degradation: 1, 1
- D-xylose degradation I: 1, 1
- D-arabitol degradation: 1, 1